One subsystem of 573.0 (lanl/friendlyNets), a genome-scale metabolic model of Klebsiella pneumoniae: 7 reactions and 7 genes.
The model file names no subsystems; reactions are grouped by the subsystem or pathway that their identifiers have in BiGG, VMH, KEGG or MetaCyc, so a group may be only a fragment of its pathway.

1. (2S,3S)-3-hydroxy-2-methylbutanoyl-CoA:NAD+ oxidoreductase, EC 1.1.1.178, 1.1.1.35
   2-methyl-3-hydroxy-butyryl-CoA + NAD ⇌ 2-Methylacetoacetyl-CoA + NADH + H+  (cytosol)
   Genes: WP_004180252.1 or WP_004152059.1 or WP_004151100.1

2. acetyl-CoA:propanoyl-CoA 2-C-acetyltransferase, EC 2.3.1.16, 2.3.1.9
   Acetyl-CoA + Propionyl-CoA ⇌ CoA + 2-Methylacetoacetyl-CoA  (cytosol)
   Genes: WP_004152058.1 or WP_002913358.1 or WP_004179834.1

3. L-Isoleucine:2-oxoglutarate aminotransferase, EC 2.6.1.42
   L-Isoleucine + 2-Oxoglutarate ⇌ 3MOP + L-Glutamate  (cytosol)
   Genes: WP_002883171.1

4. L-Valine:2-oxoglutarate aminotransferase, EC 2.6.1.42, 2.6.1.6
   2-Oxoglutarate + L-Valine ⇌ L-Glutamate + 3-Methyl-2-oxobutanoate  (cytosol)
   Genes: WP_002883171.1

5. L-Leucine:2-oxoglutarate aminotransferase, EC 2.6.1.42, 2.6.1.6, 2.6.1.67
   2-Oxoglutarate + L-Leucine ⇌ 4MOP + L-Glutamate  (cytosol)
   Genes: WP_002883171.1

6. (S)-3-Hydroxyisobutyryl-CoA hydro-lyase, EC 4.2.1.17
   Methacrylyl-CoA + H2O ⇌ (S)-3-Hydroxyisobutyryl-CoA  (cytosol)
   Genes: WP_004152059.1 or WP_004151100.1

7. (2S,3S)-3-Hydroxy-2-methylbutanoyl-CoA hydro-liase, EC 4.2.1.17
   2-methyl-3-hydroxy-butyryl-CoA ⇌ Tiglyl-CoA + H2O  (cytosol)
   Genes: WP_004152059.1 or WP_004151100.1

Subsystem: Valine, leucine and isoleucine degradation